One subsystem of SRR9205885.asm1 (Gibbons-Lab/2021_microbiome_course_data), a genome-scale metabolic model of an organism or community that the file does not name: 5 reactions and 4 genes.
The model file names no subsystems; reactions are grouped by the subsystem or pathway that their identifiers have in BiGG, VMH, KEGG or MetaCyc, so a group may be only a fragment of its pathway.

reaction | equation | compartment | EC | gene rule | PMID
Alpha-glucuronidase, de-branching xylan | H2O + Xylan (4 backbone units, 1 glcur side chain) <-> D-Glucuronate + Xylotetraose | cytosol | - | k141_74_82 | -
Exo-xylosidase | 3 H2O + Xylotetraose <-> 4 D-Xylose | cytosol | - | k141_39_55 or k141_47_223 | -
Exo-xylosidase | 2 H2O + Xylotriose <-> 3 D-Xylose | cytosol | - | k141_39_55 or k141_47_223 | -
Exo-xylosidase | H2O + Xylobiose <-> 2 D-Xylose | cytosol | - | k141_39_55 or k141_47_223 | -
Xylanase (endo-acting) (extracellular) | H2O + Xylan (8 backbone units, 2 glcur side chain) -> 2 Xylan (4 backbone units, 1 glcur side chain) | extracellular space | - | k141_74_80 | -

Genes: k141_74_82, k141_39_55, k141_47_223, k141_74_80

Subsystem: Xylan Metabolism